Biosynthesis of secondary metabolites - Aureococcus anophagefferens (part 2 of 2)
KEGG pathway aaf01110
Organism: Aureococcus anophagefferens (Eukaryotes > Protists > Stramenopiles > Pelagophytes)
Projected from a reference pathway through KEGG orthologs, so not all of it need apply to this organism.

[Further reactions]
Pyruvate <=> Acetyl-CoA. Pyruvate + CoA + NAD+ <=> Acetyl-CoA + CO2 + NADH + H+ (R00209, EC 1.2.1.104). Catalysed by pyruvate dehydrogenase E1 component subunit alpha: AURANDRAFT_31937, AURANDRAFT_53060; pyruvate dehydrogenase E1 component subunit beta: AURANDRAFT_65618; dihydrolipoyl dehydrogenase: DLD1, AURANDRAFT_26536; pyruvate dehydrogenase E2 component (dihydrolipoyllysine-residue acetyltransferase): DLA1 (AURANDRAFT_58776).
Sinapyl alcohol <=> Syringyl lignin (R03919, EC 1.11.1.7). Catalysed by peroxiredoxin 6: AURANDRAFT_70105.
L-Tyrosine <=> 3,4-Dihydroxy-L-phenylalanine. L-Tyrosine + Oxygen <=> 3,4-Dihydroxy-L-phenylalanine + H2O (R00731, EC 1.14.18.1). Catalysed by tyrosinase: AURANDRAFT_62829.
L-Tyrosine <=> 3-(4-Hydroxyphenyl)pyruvate. L-Tyrosine + 2-Oxoglutarate <=> 3-(4-Hydroxyphenyl)pyruvate + L-Glutamate (R00734, EC 2.6.1.1). Catalysed by aspartate aminotransferase, cytoplasmic: AURANDRAFT_27031; aspartate aminotransferase, mitochondrial: AURANDRAFT_21841, AURANDRAFT_27395, AURANDRAFT_58638; bifunctional aspartate aminotransferase and glutamate/aspartate-prephenate aminotransferase: AURANDRAFT_21970.
Tyramine <=> Dopamine. Tyramine + Oxygen + NADH + H+ <=> Dopamine + NAD+ + H2O (R02383, EC 1.14.18.1). Catalysed by tyrosinase: AURANDRAFT_62829.
Coniferyl alcohol <=> Guaiacyl lignin (R02596, EC 1.11.1.7). Catalysed by peroxiredoxin 6: AURANDRAFT_70105.
4-Coumaryl alcohol <=> p-Hydroxyphenyl lignin (R04007, EC 1.11.1.7). Catalysed by peroxiredoxin 6: AURANDRAFT_70105.
Geranylgeranyl diphosphate <=> Phytyl diphosphate. Geranylgeranyl diphosphate + 3 H+ + 3 NADPH <=> Phytyl diphosphate + 3 NADP+ (R02063, EC 1.3.1.83). Catalysed by geranylgeranyl diphosphate/geranylgeranyl-bacteriochlorophyllide a reductase: AURANDRAFT_31415.
Dimethylallyl diphosphate <=> 1-Hydroxy-2-methyl-2-butenyl 4-diphosphate. Dimethylallyl diphosphate + 2 Oxidized ferredoxin + H2O <=> 1-Hydroxy-2-methyl-2-butenyl 4-diphosphate + 2 Reduced ferredoxin + 2 H+ (R08210, EC 1.17.7.4). Catalysed by 4-hydroxy-3-methylbut-2-en-1-yl diphosphate reductase: AURANDRAFT_26431.
2-Oxoglutarate <=> Succinyl-CoA. 2-Oxoglutarate + CoA + NAD+ <=> Succinyl-CoA + CO2 + NADH + H+ (R08549, EC 1.2.1.105). Catalysed by 2-oxoglutarate dehydrogenase E1 component: AURANDRAFT_37323; dihydrolipoyl dehydrogenase: DLD1, AURANDRAFT_26536; 2-oxoglutarate dehydrogenase E2 component (dihydrolipoamide succinyltransferase): AURANDRAFT_71782.
L-Glutamate <=> 2-Oxoglutarate. 2 L-Glutamate + NADP+ <=> L-Glutamine + 2-Oxoglutarate + NADPH + H+ (R00114, EC 1.4.1.13). Catalysed by glutamate synthase (NADPH) small chain: GLT2 (AURANDRAFT_52709).
L-Glutamate <=> L-Glutamyl 5-phosphate. ATP + L-Glutamate <=> ADP + L-Glutamyl 5-phosphate (R00239, EC 2.7.2.11). Catalysed by delta-1-pyrroline-5-carboxylate synthetase: AURANDRAFT_54959.
L-Glutamate <=> N-Acetyl-L-glutamate. Acetyl-CoA + L-Glutamate <=> CoA + N-Acetyl-L-glutamate (R00259, EC 2.3.1.1). Catalysed by amino-acid N-acetyltransferase: NAT2 (AURANDRAFT_71410), AURANDRAFT_78010.
Uroporphyrinogen I <=> Coproporphyrinogen I. Uroporphyrinogen I <=> Coproporphyrinogen I + 4 CO2 (R04972, EC 4.1.1.37). Catalysed by uroporphyrinogen decarboxylase: AURANDRAFT_12414, AURANDRAFT_30614.
Coproporphyrinogen III <=> Coproporphyrin III. Coproporphyrinogen III + 3 Oxygen <=> Coproporphyrin III + 3 Hydrogen peroxide (R04178, EC 1.3.3.15). Catalysed by protoporphyrinogen/coproporphyrinogen III oxidase: AURANDRAFT_70035.
Protoporphyrin <=> Magnesium protoporphyrin. ATP + Protoporphyrin + Magnesium cation + H2O <=> ADP + Orthophosphate + Magnesium protoporphyrin + 2 H+ (R03877, EC 6.6.1.1). Catalysed by magnesium chelatase subunit H: CMC1 (AURANDRAFT_65714); magnesium chelatase subunit D: AURANDRAFT_58588.
Magnesium protoporphyrin <=> Magnesium protoporphyrin monomethyl ester. S-Adenosyl-L-methionine + Magnesium protoporphyrin <=> S-Adenosyl-L-homocysteine + Magnesium protoporphyrin monomethyl ester (R04237, EC 2.1.1.11). Catalysed by magnesium-protoporphyrin O-methyltransferase: AURANDRAFT_59615.
Heme <=> Heme O. Heme + H2O + trans,trans-Farnesyl diphosphate <=> Heme O + Diphosphate (R07411, EC 2.5.1.141). Catalysed by heme o synthase: AURANDRAFT_3278.
Heme O <=> Heme A. Heme O + H2O + 2 Acceptor <=> Heme A + 2 Reduced acceptor (R07412, EC 1.17.99.9). Catalysed by heme a synthase: AURANDRAFT_2874.
Heme <=> Biliverdin. Heme + 6 Reduced ferredoxin + 3 Oxygen + 6 H+ <=> Biliverdin + Fe2+ + CO + 6 Oxidized ferredoxin + 3 H2O (R11579, EC 1.14.15.20). Catalysed by heme oxygenase (biliverdin-producing, ferredoxin): AURANDRAFT_53998.
3-Phospho-D-glycerate <=> 3-Phospho-D-glyceroyl phosphate. ATP + 3-Phospho-D-glycerate <=> ADP + 3-Phospho-D-glyceroyl phosphate (R01512, EC 2.7.2.3). Catalysed by phosphoglycerate kinase: PGK1 (AURANDRAFT_58861), AURANDRAFT_71305.
3-Phospho-D-glycerate <=> 3-Phosphonooxypyruvate. 3-Phospho-D-glycerate + NAD+ <=> 3-Phosphonooxypyruvate + NADH + H+ (R01513, EC 1.1.1.95). Catalysed by D-3-phosphoglycerate dehydrogenase / 2-oxoglutarate reductase: AURANDRAFT_11896, AURANDRAFT_12151, AURANDRAFT_71572.
L-Serine <=> Pyruvate. L-Serine <=> Pyruvate + Ammonia (R00220, EC 4.3.1.19). Catalysed by threonine dehydratase: AURANDRAFT_20121, AURANDRAFT_21972.
L-Serine <=> O-Phospho-L-serine. O-Phospho-L-serine + H2O <=> L-Serine + Orthophosphate (R00582, EC 3.1.3.3). Catalysed by phosphoserine phosphatase: AURANDRAFT_59056.
O-Phospho-L-serine <=> 3-Phosphonooxypyruvate. O-Phospho-L-serine + 2-Oxoglutarate <=> 3-Phosphonooxypyruvate + L-Glutamate (R04173, EC 2.6.1.52). Catalysed by phosphoserine aminotransferase: AURANDRAFT_24147.
L-Cystathionine <=> L-Homocysteine. L-Cystathionine + H2O <=> L-Homocysteine + Ammonia + Pyruvate (R01286, EC 4.4.1.13). Catalysed by kynurenine---oxoglutarate transaminase / cysteine-S-conjugate beta-lyase / glutamine---phenylpyruvate transaminase: AURANDRAFT_11479, AURANDRAFT_27554; cysteine-S-conjugate beta-lyase: CBL (AURANDRAFT_58595).
2-Oxo-5-methylthiopentanoic acid <=> Homomethionine. 2-Oxo-5-methylthiopentanoic acid + L-Amino acid <=> Homomethionine + 2-Oxo acid (R08622, EC 2.6.1.-). Catalysed by branched-chain amino acid aminotransferase: AURANDRAFT_27800, AURANDRAFT_31991, AURANDRAFT_58676.
2-Phospho-D-glycerate <=> Phosphoenolpyruvate. 2-Phospho-D-glycerate <=> Phosphoenolpyruvate + H2O (R00658, EC 4.2.1.11). Catalysed by enolase 1/2/3: AURANDRAFT_11394, AURANDRAFT_18785, AURANDRAFT_24196.
2-Phospho-D-glycerate <=> 3-Phospho-D-glycerate (R01518, EC 5.4.2.11). Catalysed by 2,3-bisphosphoglycerate-dependent phosphoglycerate mutase: AURANDRAFT_14005, AURANDRAFT_14644, AURANDRAFT_34294, AURANDRAFT_34298, AURANDRAFT_36514, AURANDRAFT_5596, AURANDRAFT_5637, AURANDRAFT_5727, AURANDRAFT_59202.
L-Proline <=> (S)-1-Pyrroline-5-carboxylate. L-Proline + NAD+ <=> (S)-1-Pyrroline-5-carboxylate + NADH + H+ (R01248, EC 1.5.1.2). Catalysed by pyrroline-5-carboxylate reductase: P5CR1 (AURANDRAFT_16048), P5CR2 (AURANDRAFT_59057).
L-Proline <=> (S)-1-Pyrroline-5-carboxylate. L-Proline + NADP+ <=> (S)-1-Pyrroline-5-carboxylate + NADPH + H+ (R01251, EC 1.5.1.2). Catalysed by pyrroline-5-carboxylate reductase: P5CR1, P5CR2.
L-Proline <=> (S)-1-Pyrroline-5-carboxylate. L-Proline + Quinone <=> (S)-1-Pyrroline-5-carboxylate + Hydroquinone (R01253, EC 1.5.5.2). Catalysed by proline dehydrogenase: PRD1 (AURANDRAFT_25925), PRD2 (AURANDRAFT_51906).
ATP + Glycerol <=> ADP + sn-Glycerol 3-phosphate (R00847, EC 2.7.1.30). Catalysed by glycerol kinase: AURANDRAFT_26073.
ADP <=> ATP. ATP + H2O <=> ADP + Orthophosphate (R00086, EC 3.6.1.15, 3.6.1.5). Catalysed by apyrase: AURANDRAFT_52656; nucleoside-triphosphatase: AURANDRAFT_28872.
Links D-Glyceraldehyde and D-Glycerate. D-Glyceraldehyde + NAD+ + H2O <=> D-Glycerate + NADH + H+ (R01752, EC 1.2.1.3). Catalysed by aldehyde dehydrogenase (NAD+): ALD5.
Phosphatidylethanolamine <=> Phosphatidate. Phosphatidylethanolamine + H2O <=> Ethanolamine + Phosphatidate (R02051, EC 3.1.4.4). Catalysed by phospholipase D3/4: AURANDRAFT_59940.
Phosphatidate <=> CDP-diacylglycerol. CTP + Phosphatidate <=> Diphosphate + CDP-diacylglycerol (R01799, EC 2.7.7.41). Catalysed by phosphatidate cytidylyltransferase: AURANDRAFT_3513.
Phosphatidylcholine <=> Phosphatidate. Phosphatidylcholine + H2O <=> Phosphatidate + Choline (R01310, EC 3.1.4.4). Catalysed by phospholipase D3/4: AURANDRAFT_59940.
Phosphatidate <=> 1-Acyl-sn-glycerol 3-phosphate. Phosphatidate + CoA <=> 1-Acyl-sn-glycerol 3-phosphate + Acyl-CoA (R02241, EC 2.3.1.51). Catalysed by 1-acyl-sn-glycerol-3-phosphate acyltransferase: AURANDRAFT_34654, AURANDRAFT_6570.
1,2-Diacyl-sn-glycerol <=> Phosphatidate. ATP + 1,2-Diacyl-sn-glycerol <=> ADP + Phosphatidate (R02240, EC 2.7.1.107). Catalysed by diacylglycerol kinase (ATP): Pete (AURANDRAFT_22252).
Links 1,2-Diacyl-sn-glycerol and Triacylglycerol. Phospholipid + 1,2-Diacyl-sn-glycerol <=> Lysophospholipid + Triacylglycerol (R05333, EC 2.3.1.158). Catalysed by phospholipid:diacylglycerol acyltransferase: AURANDRAFT_1287, AURANDRAFT_23177.
Links Triacylglycerol and 1,2-Diacyl-sn-glycerol. Triacylglycerol + CoA <=> 1,2-Diacyl-sn-glycerol + Acyl-CoA (R02251, EC 2.3.1.20). Catalysed by diacylglycerol O-acyltransferase 1: AURANDRAFT_3067; diacylglycerol/phytol O-acyltransferase: AURANDRAFT_65314.
Links 1,2-Diacyl-sn-glycerol and Sulfoquinovosyldiacylglycerol. UDP-6-sulfoquinovose + 1,2-Diacyl-sn-glycerol <=> Sulfoquinovosyldiacylglycerol + UDP (R06867). Catalysed by sulfoquinovosyltransferase: AURANDRAFT_2613, SQD2 (AURANDRAFT_52616).
ADP <=> ATP. ATP + NDP <=> ADP + Nucleoside triphosphate (R00331, EC 2.7.4.6). Catalysed by nucleoside-diphosphate kinase: AURANDRAFT_19873, AURANDRAFT_22626, AURANDRAFT_59582, AURANDRAFT_70441.
L-Ornithine <=> L-Glutamate 5-semialdehyde. L-Ornithine + 2-Oxoglutarate <=> L-Glutamate 5-semialdehyde + L-Glutamate (R00667, EC 2.6.1.13). Catalysed by ornithine--oxo-acid transaminase: rocD1 (AURANDRAFT_27885).
L-Glutamate 5-semialdehyde <=> L-Glutamyl 5-phosphate. L-Glutamate 5-semialdehyde + Orthophosphate + NADP+ <=> L-Glutamyl 5-phosphate + NADPH + H+ (R03313, EC 1.2.1.41). Catalysed by glutamate-5-semialdehyde dehydrogenase: GPR (AURANDRAFT_34645); delta-1-pyrroline-5-carboxylate synthetase: AURANDRAFT_54959.
N-Acetyl-L-glutamate 5-semialdehyde <=> N-Acetyl-L-glutamate 5-phosphate. N-Acetyl-L-glutamate 5-semialdehyde + Orthophosphate + NADP+ <=> N-Acetyl-L-glutamate 5-phosphate + NADPH + H+ (R03443, EC 1.2.1.38). Catalysed by N-acetyl-gamma-glutamyl-phosphate reductase: AGPR (AURANDRAFT_72250).
L-Ornithine <=> Putrescine. L-Ornithine <=> Putrescine + CO2 (R00670, EC 4.1.1.17). Catalysed by ornithine decarboxylase: ODC1 (AURANDRAFT_27655).
S-Adenosylmethioninamine + Putrescine <=> Spermidine. S-Adenosylmethioninamine + Putrescine <=> 5'-Methylthioadenosine + Spermidine (R01920, EC 2.5.1.16). Catalysed by spermidine synthase: AURANDRAFT_59112, AURANDRAFT_65831.
sn-Glycerol 3-phosphate <=> Glycerone phosphate. sn-Glycerol 3-phosphate + NAD+ <=> Glycerone phosphate + NADH + H+ (R00842, EC 1.1.1.8). Catalysed by glycerol-3-phosphate dehydrogenase (NAD+): AURANDRAFT_30546.
sn-Glycerol 3-phosphate <=> Glycerone phosphate. sn-Glycerol 3-phosphate + FAD <=> Glycerone phosphate + FADH2 (R00848, EC 1.1.5.3). Catalysed by glycerol-3-phosphate dehydrogenase: AURANDRAFT_72359.
sn-Glycerol 3-phosphate <=> 1-Acyl-sn-glycerol 3-phosphate. sn-Glycerol 3-phosphate + Acyl-CoA <=> 1-Acyl-sn-glycerol 3-phosphate + CoA (R00851, EC 2.3.1.15). Catalysed by glycerol-3-phosphate O-acyltransferase / dihydroxyacetone phosphate acyltransferase: AURANDRAFT_70765.
D-Ribulose 5-phosphate <=> D-Xylulose 5-phosphate (R01529, EC 5.1.3.1). Catalysed by ribulose-phosphate 3-epimerase: RPE2 (AURANDRAFT_59005).
3-Methoxy-4-hydroxy-5-polyprenylbenzoate <=> 2-Polyprenyl-6-methoxyphenol. 3-Methoxy-4-hydroxy-5-polyprenylbenzoate <=> 2-Polyprenyl-6-methoxyphenol + CO2 (R08772, EC 4.1.1.130). Catalysed by 4-hydroxy-3-methoxy-5-polyprenylbenzoate decarboxylase: AURANDRAFT_26082.
D-Fructose 6-phosphate <=> D-Fructose 1,6-bisphosphate. ATP + D-Fructose 6-phosphate <=> ADP + D-Fructose 1,6-bisphosphate (R00756, EC 2.7.1.11). Catalysed by 6-phosphofructokinase 1: AURANDRAFT_2057, AURANDRAFT_2184, AURANDRAFT_31362.
D-Fructose 1,6-bisphosphate <=> Glycerone phosphate + D-Glyceraldehyde 3-phosphate (R01068, EC 4.1.2.13). Catalysed by fructose-bisphosphate aldolase, class I: FBA (AURANDRAFT_22269), FBA2 (AURANDRAFT_59514); fructose-bisphosphate aldolase, class II: FBA3 (AURANDRAFT_59795).
D-Glyceraldehyde 3-phosphate <=> Glycerone phosphate (R01015, EC 5.3.1.1). Catalysed by triosephosphate isomerase (TIM): TPI4 (AURANDRAFT_59038), TPI6 (AURANDRAFT_70459), TPI5 (AURANDRAFT_72255).
D-Glyceraldehyde 3-phosphate <=> 3-Phospho-D-glyceroyl phosphate. D-Glyceraldehyde 3-phosphate + Orthophosphate + NAD+ <=> 3-Phospho-D-glyceroyl phosphate + NADH + H+ (R01061, EC 1.2.1.12). Catalysed by glyceraldehyde 3-phosphate dehydrogenase (phosphorylating): AURANDRAFT_36610, AURANDRAFT_70352.
D-Glyceraldehyde 3-phosphate + D-Fructose 6-phosphate <=> D-Erythrose 4-phosphate + D-Xylulose 5-phosphate. D-Fructose 6-phosphate + D-Glyceraldehyde 3-phosphate <=> D-Erythrose 4-phosphate + D-Xylulose 5-phosphate (R01067, EC 2.2.1.1). Catalysed by transketolase: AURANDRAFT_58968.
D-Glyceraldehyde 3-phosphate + Sedoheptulose 7-phosphate <=> D-Xylulose 5-phosphate + D-Ribose 5-phosphate. Sedoheptulose 7-phosphate + D-Glyceraldehyde 3-phosphate <=> D-Ribose 5-phosphate + D-Xylulose 5-phosphate (R01641, EC 2.2.1.1). Catalysed by transketolase: AURANDRAFT_58968.
D-Ribose 5-phosphate <=> 5-Phospho-alpha-D-ribose 1-diphosphate. ATP + D-Ribose 5-phosphate <=> AMP + 5-Phospho-alpha-D-ribose 1-diphosphate (R01049, EC 2.7.6.1). Catalysed by ribose-phosphate pyrophosphokinase: RPPK (AURANDRAFT_29868), RPPK2 (AURANDRAFT_37542).
D-Ribose 5-phosphate <=> D-Ribulose 5-phosphate (R01056, EC 5.3.1.6). Catalysed by ribose 5-phosphate isomerase A: AURANDRAFT_58899, RPE1 (AURANDRAFT_77758).
D-Glyceraldehyde 3-phosphate + Sedoheptulose 7-phosphate <=> D-Erythrose 4-phosphate + D-Fructose 6-phosphate. Sedoheptulose 7-phosphate + D-Glyceraldehyde 3-phosphate <=> D-Erythrose 4-phosphate + D-Fructose 6-phosphate (R08575, EC 2.2.1.2). Catalysed by transaldolase: AURANDRAFT_15080, AURANDRAFT_58948.
D-Fructose 6-phosphate <=> D-Fructose 1,6-bisphosphate. D-Fructose 1,6-bisphosphate + H2O <=> D-Fructose 6-phosphate + Orthophosphate (R00762, EC 3.1.3.11). Catalysed by fructose-1,6-bisphosphatase I: XBP2 (AURANDRAFT_28857), XBP3 (AURANDRAFT_31061), XPB1 (AURANDRAFT_77759).
D-Fructose 6-phosphate <=> D-Fructose 1,6-bisphosphate. Diphosphate + D-Fructose 6-phosphate <=> Orthophosphate + D-Fructose 1,6-bisphosphate (R00764, EC 2.7.1.90). Catalysed by diphosphate-dependent phosphofructokinase: AURANDRAFT_72648.
L-2-Aminoadipate <=> 2-Oxoadipate. L-2-Aminoadipate + 2-Oxoglutarate <=> 2-Oxoadipate + L-Glutamate (R01939, EC 2.6.1.39). Catalysed by kynurenine/2-aminoadipate aminotransferase: AURANDRAFT_22616, AURANDRAFT_31446, AURANDRAFT_34539.
2-Oxoadipate <=> Glutaryl-CoA. 2-Oxoadipate + CoA + NAD+ <=> Glutaryl-CoA + CO2 + NADH + H+ (R01933, EC 1.2.1.-). Catalysed by dihydrolipoyl dehydrogenase: DLD1, AURANDRAFT_26536; 2-oxoglutarate dehydrogenase E2 component (dihydrolipoamide succinyltransferase): AURANDRAFT_71782.
Glutaryl-CoA <=> Crotonoyl-CoA. Glutaryl-CoA + Electron-transferring flavoprotein <=> Crotonoyl-CoA + Reduced electron-transferring flavoprotein + CO2 (R02488, EC 1.3.8.6). Catalysed by glutaryl-CoA dehydrogenase: AURANDRAFT_60185.
S-Adenosyl-L-methionine <=> S-Adenosylmethioninamine. S-Adenosyl-L-methionine + H+ <=> S-Adenosylmethioninamine + CO2 (R00178, EC 4.1.1.50). Catalysed by S-adenosylmethionine decarboxylase: AURANDRAFT_21325.
(S)-Malate <=> Fumarate. (S)-Malate <=> Fumarate + H2O (R01082, EC 4.2.1.2). Catalysed by fumarate hydratase, class I: AURANDRAFT_23252; fumarate hydratase, class II: AURANDRAFT_18365, AURANDRAFT_58611.
D-Glucose 1-phosphate <=> alpha-D-Glucose 6-phosphate (R00959, EC 5.4.2.2). Catalysed by phosphoglucomutase: GPM (AURANDRAFT_24439), GPM2 (AURANDRAFT_25705).
alpha-D-Glucose 6-phosphate <=> beta-D-Glucose 6-phosphate (R02739, EC 5.1.3.15, 5.3.1.9). Catalysed by glucose-6-phosphate 1-epimerase: AURANDRAFT_29198, AURANDRAFT_30464, AURANDRAFT_4661; glucose-6-phosphate isomerase: AURANDRAFT_52281, PGI (AURANDRAFT_69676), PGI2 (AURANDRAFT_69855).
beta-D-Glucose 6-phosphate <=> D-Glucono-1,5-lactone 6-phosphate. beta-D-Glucose 6-phosphate + NADP+ <=> D-Glucono-1,5-lactone 6-phosphate + NADPH + H+ (R02736, EC 1.1.1.363, 1.1.1.49). Catalysed by glucose-6-phosphate 1-dehydrogenase: G6PD (AURANDRAFT_51995), AURANDRAFT_59602, AURANDRAFT_72841.
D-Glucono-1,5-lactone 6-phosphate <=> 6-Phospho-D-gluconate. D-Glucono-1,5-lactone 6-phosphate + H2O <=> 6-Phospho-D-gluconate (R02035, EC 3.1.1.31). Catalysed by 6-phosphogluconolactonase: AURANDRAFT_60801.
6-Phospho-D-gluconate <=> D-Ribulose 5-phosphate. 6-Phospho-D-gluconate + NADP+ <=> D-Ribulose 5-phosphate + CO2 + NADPH + H+ (R01528, EC 1.1.1.44). Catalysed by 6-phosphogluconate dehydrogenase: GND (AURANDRAFT_65719).
6-Phospho-D-gluconate <=> D-Ribulose 5-phosphate. 6-Phospho-D-gluconate + NAD+ <=> D-Ribulose 5-phosphate + CO2 + NADH + H+ (R10221, EC 1.1.1.343). Catalysed by 6-phosphogluconate dehydrogenase: GND.
beta-D-Glucose 6-phosphate <=> D-Glucono-1,5-lactone 6-phosphate. beta-D-Glucose 6-phosphate + NAD+ <=> D-Glucono-1,5-lactone 6-phosphate + NADH + H+ (R10907, EC 1.1.1.363). Catalysed by glucose-6-phosphate 1-dehydrogenase: G6PD, AURANDRAFT_59602, AURANDRAFT_72841.
alpha-D-Glucose 6-phosphate <=> beta-D-Fructose 6-phosphate (R02740, EC 5.3.1.9). Catalysed by glucose-6-phosphate isomerase: AURANDRAFT_52281, PGI, PGI2.
alpha-D-Glucose 6-phosphate <=> D-Fructose 6-phosphate (R13199, EC 5.3.1.9). Catalysed by glucose-6-phosphate isomerase: AURANDRAFT_52281, PGI, PGI2.
D-Glucose 1-phosphate <=> D-Glucose 6-phosphate (R08639, EC 5.4.2.2). Catalysed by phosphoglucomutase: GPM, GPM2.
D-Glucose 6-phosphate <=> D-Glucose. ATP + D-Glucose <=> ADP + D-Glucose 6-phosphate (R00299, EC 2.7.1.2). Catalysed by glucokinase: AURANDRAFT_60266, AURANDRAFT_69984.
D-Glucose 6-phosphate <=> D-Fructose 6-phosphate (R00771, EC 5.3.1.9). Catalysed by glucose-6-phosphate isomerase: AURANDRAFT_52281, PGI, PGI2.
D-Glucose 6-phosphate <=> 1D-myo-Inositol 3-phosphate (R07324, EC 5.5.1.4). Catalysed by myo-inositol-1-phosphate synthase: AURANDRAFT_28436.
1D-myo-Inositol 3-phosphate <=> myo-Inositol. 1D-myo-Inositol 3-phosphate + H2O <=> myo-Inositol + Orthophosphate (R01187, EC 3.1.3.25). Catalysed by myo-inositol-1(or 4)-monophosphatase: AURANDRAFT_71596; inositol-phosphate phosphatase / L-galactose 1-phosphate phosphatase / histidinol-phosphatase: AURANDRAFT_4399.
myo-Inositol <=> 2,4,6/3,5-Pentahydroxycyclohexanone. myo-Inositol + NAD+ <=> 2,4,6/3,5-Pentahydroxycyclohexanone + NADH + H+ (R01183, EC 1.1.1.18). Catalysed by myo-inositol 2-dehydrogenase / D-chiro-inositol 1-dehydrogenase: AURANDRAFT_30242.
alpha,alpha-Trehalose <=> D-Glucose. alpha,alpha-Trehalose + H2O <=> 2 D-Glucose (R00010, EC 3.2.1.28). Catalysed by alpha,alpha-trehalase: AURANDRAFT_70774.
L-Homoserine <=> O-Succinyl-L-homoserine. Succinyl-CoA + L-Homoserine <=> CoA + O-Succinyl-L-homoserine (R01777, EC 2.3.1.46). Catalysed by homoserine O-acetyltransferase/O-succinyltransferase: AURANDRAFT_35877.
Succinate <=> Succinyl-CoA. GTP + Succinate + CoA <=> GDP + Orthophosphate + Succinyl-CoA (R00432, EC 6.2.1.4). Catalysed by succinyl-CoA synthetase alpha subunit: AURANDRAFT_28269; succinyl-CoA synthetase beta subunit: AURANDRAFT_28673.
Succinate <=> Succinyl-CoA. ITP + Succinate + CoA <=> IDP + Orthophosphate + Succinyl-CoA (R00727, EC 6.2.1.4). Catalysed by succinyl-CoA synthetase alpha subunit: AURANDRAFT_28269; succinyl-CoA synthetase beta subunit: AURANDRAFT_28673.
Succinate <=> Fumarate. Quinone + Succinate <=> Hydroquinone + Fumarate (R02164, EC 1.3.5.1). Catalysed by succinate dehydrogenase (ubiquinone) flavoprotein subunit: AURANDRAFT_37947; succinate dehydrogenase (ubiquinone) iron-sulfur subunit: AURANDRAFT_69875.
L-Threonine <=> Glycine. L-Threonine <=> Glycine + Acetaldehyde (R00751, EC 4.1.2.48). Catalysed by threonine aldolase: AURANDRAFT_3609.
L-Threonine <=> 2-Oxobutanoate. L-Threonine <=> 2-Oxobutanoate + Ammonia (R00996, EC 4.3.1.19). Catalysed by threonine dehydratase: AURANDRAFT_20121, AURANDRAFT_21972.
dTDP-L-rhamnose <=> dTDP-4-oxo-6-deoxy-D-glucose. dTDP-L-rhamnose + NADP+ <=> dTDP-4-oxo-6-deoxy-D-glucose + NADPH + H+ (R08935, EC 1.1.1.-). Catalysed by 3,5-epimerase/4-reductase: AURANDRAFT_38303.
Fe-coproporphyrin III <=> Coproporphyrin III. Fe-coproporphyrin III + 2 H+ <=> Coproporphyrin III + Fe2+ (R11329, EC 4.99.1.9). Catalysed by protoporphyrin/coproporphyrin ferrochelatase: AURANDRAFT_2093.
Aminofructose 6-phosphate <=> Iminoerythrose 4-phosphate. Aminofructose 6-phosphate + D-Ribose 5-phosphate <=> Iminoerythrose 4-phosphate + Sedoheptulose 7-phosphate (R06590, EC 2.2.1.1). Catalysed by transketolase: AURANDRAFT_58968.
AMP <=> ADP. ADP + H2O <=> AMP + Orthophosphate (R00122, EC 3.6.1.5). Catalysed by apyrase: AURANDRAFT_52656.
AMP <=> ADP. ATP + AMP <=> 2 ADP (R00127, EC 2.7.4.3). Catalysed by adenylate kinase: AURANDRAFT_21818, AURANDRAFT_26170, AURANDRAFT_27862, AURANDRAFT_58655; adenylate kinase: AURANDRAFT_58798.
AMP <=> IMP. AMP + H2O <=> IMP + Ammonia (R00181, EC 3.5.4.6). Catalysed by AMP deaminase: AURANDRAFT_26175, AURANDRAFT_61339.
IMP <=> 1-(5'-Phosphoribosyl)-5-formamido-4-imidazolecarboxamide. IMP + H2O <=> 1-(5'-Phosphoribosyl)-5-formamido-4-imidazolecarboxamide (R01127, EC 3.5.4.10). Catalysed by phosphoribosylaminoimidazolecarboxamide formyltransferase / IMP cyclohydrolase: AURANDRAFT_20345.
IMP <=> Xanthosine 5'-phosphate. IMP + NAD+ + H2O <=> Xanthosine 5'-phosphate + NADH + H+ (R01130, EC 1.1.1.205). Catalysed by IMP dehydrogenase: AURANDRAFT_53803.
Xanthosine 5'-phosphate <=> Xanthosine. Xanthosine 5'-phosphate + H2O <=> Xanthosine + Orthophosphate (R02719, EC 3.1.3.5). Catalysed by 5'-nucleotidase: NTD4 (AURANDRAFT_28588).
AMP <=> ADP. Nucleoside triphosphate + AMP <=> NDP + ADP (R00333, EC 2.7.4.10). Catalysed by nucleoside-triphosphate--adenylate kinase: AURANDRAFT_62680.
L-Asparagine <=> L-Aspartate. L-Asparagine + H2O <=> L-Aspartate + Ammonia (R00485, EC 3.5.1.1). Catalysed by L-asparaginase: ASP1 (AURANDRAFT_25391); L-asparaginase / beta-aspartyl-peptidase: AURANDRAFT_24129.
Sulfate <=> Adenylyl sulfate. ATP + Sulfate <=> Diphosphate + Adenylyl sulfate (R00529, EC 2.7.7.4). Catalysed by sulfate adenylyltransferase: AURANDRAFT_71195; 3'-phosphoadenosine 5'-phosphosulfate synthase: AURANDRAFT_68240, AURANDRAFT_72468.
L-Asparagine <=> L-Aspartate. ATP + L-Aspartate + L-Glutamine + H2O <=> AMP + Diphosphate + L-Asparagine + L-Glutamate (R00578, EC 6.3.5.4). Catalysed by asparagine synthase (glutamine-hydrolysing): AURANDRAFT_2749, AS (AURANDRAFT_71545).
Ethanol <=> Acetaldehyde. Ethanol + NADP+ <=> Acetaldehyde + NADPH + H+ (R00746, EC 1.1.1.2). Catalysed by alcohol dehydrogenase (NADP+): AURANDRAFT_13204, AURANDRAFT_21207, AURANDRAFT_27056, AURANDRAFT_30071, AURANDRAFT_33034, AURANDRAFT_4202, AURANDRAFT_4353, AURANDRAFT_59872.
Ethanol <=> Acetaldehyde. Ethanol + NAD+ <=> Acetaldehyde + NADH + H+ (R00754, EC 1.1.1.1). Catalysed by S-(hydroxymethyl)glutathione dehydrogenase / alcohol dehydrogenase: AURANDRAFT_70084.
L-Leucine <=> 4-Methyl-2-oxopentanoate. L-Leucine + 2-Oxoglutarate <=> 4-Methyl-2-oxopentanoate + L-Glutamate (R01090, EC 2.6.1.42). Catalysed by branched-chain amino acid aminotransferase: AURANDRAFT_27800, AURANDRAFT_31991, AURANDRAFT_58676.
Butanoyl-CoA <=> Crotonoyl-CoA. Butanoyl-CoA + FAD <=> FADH2 + Crotonoyl-CoA (R01175, EC 1.3.3.6, 1.3.8.1, 1.3.8.7). Catalysed by acyl-CoA oxidase: AURANDRAFT_62072; butyryl-CoA dehydrogenase: AURANDRAFT_60198; acyl-CoA dehydrogenase: AURANDRAFT_29630; short-chain 2-methylacyl-CoA dehydrogenase: AURANDRAFT_58548.
alpha-D-Glucose <=> beta-D-Glucose (R01602, EC 5.1.3.3). Catalysed by aldose 1-epimerase: AURANDRAFT_25849.
beta-D-Glucose <=> beta-D-Glucose 6-phosphate. ATP + beta-D-Glucose <=> ADP + beta-D-Glucose 6-phosphate (R01600, EC 2.7.1.2). Catalysed by glucokinase: AURANDRAFT_60266, AURANDRAFT_69984.
alpha-D-Glucose <=> alpha-D-Glucose 6-phosphate. ATP + alpha-D-Glucose <=> ADP + alpha-D-Glucose 6-phosphate (R01786, EC 2.7.1.2). Catalysed by glucokinase: AURANDRAFT_60266, AURANDRAFT_69984.
(S)-3-Hydroxybutanoyl-CoA <=> Acetoacetyl-CoA. (S)-3-Hydroxybutanoyl-CoA + NAD+ <=> Acetoacetyl-CoA + NADH + H+ (R01975, EC 1.1.1.35). Catalysed by 3-hydroxyacyl-CoA dehydrogenase: AURANDRAFT_60274, AURANDRAFT_60388.
Prunasin <=> Mandelonitrile. Prunasin + H2O <=> Mandelonitrile + D-Glucose (R02558, EC 3.2.1.21). Catalysed by beta-glucosidase: AURANDRAFT_64764.
Long-chain acyl-CoA <=> Wax ester (R09474, EC 2.3.1.20). Catalysed by diacylglycerol/phytol O-acyltransferase: AURANDRAFT_65314.
Prunasin <=> Amygdalin. Prunasin + D-Glucose <=> Amygdalin + H2O (R02985, EC 3.2.1.21). Catalysed by beta-glucosidase: AURANDRAFT_64764.
(S)-3-Hydroxybutanoyl-CoA <=> Crotonoyl-CoA. (S)-3-Hydroxybutanoyl-CoA <=> Crotonoyl-CoA + H2O (R03026, EC 4.2.1.17). Catalysed by enoyl-CoA hydratase / long-chain 3-hydroxyacyl-CoA dehydrogenase: AURANDRAFT_69589.
(S)-2-Methylbutanoyl-CoA <=> 2-Methylbut-2-enoyl-CoA. (S)-2-Methylbutanoyl-CoA + Acceptor <=> 2-Methylbut-2-enoyl-CoA + Reduced acceptor (R03172, EC 1.3.8.1, 1.3.8.5, 1.3.8.7). Catalysed by butyryl-CoA dehydrogenase: AURANDRAFT_60198; acyl-CoA dehydrogenase: AURANDRAFT_29630; short-chain 2-methylacyl-CoA dehydrogenase: AURANDRAFT_58548.
Links (S)-2-Methylbutanoyl-CoA and CoA. (S)-2-Methylbutanoyl-CoA + Enzyme N6-(dihydrolipoyl)lysine <=> CoA + [Dihydrolipoyllysine-residue (2-methylpropanoyl)transferase] S-(2-methylbutanoyl)dihydrolipoyllysine (R03174, EC 2.3.1.168). Catalysed by 2-oxoisovalerate dehydrogenase E2 component (dihydrolipoyl transacylase): AURANDRAFT_35188.
5-Phosphoribosylamine <=> 5'-Phosphoribosylglycinamide. ATP + 5-Phosphoribosylamine + Glycine <=> ADP + Orthophosphate + 5'-Phosphoribosylglycinamide (R04144, EC 6.3.4.13). Catalysed by phosphoribosylamine--glycine ligase / phosphoribosylglycinamide formyltransferase / phosphoribosylformylglycinamidine cyclo-ligase: AURANDRAFT_64345.
5'-Phosphoribosylglycinamide <=> 5'-Phosphoribosyl-N-formylglycinamide. 10-Formyltetrahydrofolate + 5'-Phosphoribosylglycinamide <=> Tetrahydrofolate + 5'-Phosphoribosyl-N-formylglycinamide (R04325, EC 2.1.2.2). Catalysed by phosphoribosylamine--glycine ligase / phosphoribosylglycinamide formyltransferase / phosphoribosylformylglycinamidine cyclo-ligase: AURANDRAFT_64345.
5'-Phosphoribosyl-N-formylglycinamide <=> 2-(Formamido)-N1-(5'-phosphoribosyl)acetamidine. ATP + 5'-Phosphoribosyl-N-formylglycinamide + L-Glutamine + H2O <=> ADP + Orthophosphate + 2-(Formamido)-N1-(5'-phosphoribosyl)acetamidine + L-Glutamate (R04463, EC 6.3.5.3). Catalysed by phosphoribosylformylglycinamidine synthase: AURANDRAFT_22512.
2-(Formamido)-N1-(5'-phosphoribosyl)acetamidine <=> Aminoimidazole ribotide. ATP + 2-(Formamido)-N1-(5'-phosphoribosyl)acetamidine <=> ADP + Orthophosphate + Aminoimidazole ribotide (R04208, EC 6.3.3.1). Catalysed by phosphoribosylamine--glycine ligase / phosphoribosylglycinamide formyltransferase / phosphoribosylformylglycinamidine cyclo-ligase: AURANDRAFT_64345.
1-(5-Phospho-D-ribosyl)-5-amino-4-imidazolecarboxylate <=> 1-(5'-Phosphoribosyl)-5-amino-4-(N-succinocarboxamide)-imidazole. ATP + 1-(5-Phospho-D-ribosyl)-5-amino-4-imidazolecarboxylate + L-Aspartate <=> ADP + Orthophosphate + 1-(5'-Phosphoribosyl)-5-amino-4-(N-succinocarboxamide)-imidazole (R04591, EC 6.3.2.6). Catalysed by phosphoribosylaminoimidazole-succinocarboxamide synthase: AURANDRAFT_27954.
1-(5'-Phosphoribosyl)-5-amino-4-(N-succinocarboxamide)-imidazole <=> 1-(5'-Phosphoribosyl)-5-amino-4-imidazolecarboxamide. 1-(5'-Phosphoribosyl)-5-amino-4-(N-succinocarboxamide)-imidazole <=> Fumarate + 1-(5'-Phosphoribosyl)-5-amino-4-imidazolecarboxamide (R04559, EC 4.3.2.2). Catalysed by adenylosuccinate lyase: AURANDRAFT_32664.
1-(5'-Phosphoribosyl)-5-amino-4-imidazolecarboxamide <=> 1-(5'-Phosphoribosyl)-5-formamido-4-imidazolecarboxamide. 10-Formyltetrahydrofolate + 1-(5'-Phosphoribosyl)-5-amino-4-imidazolecarboxamide <=> Tetrahydrofolate + 1-(5'-Phosphoribosyl)-5-formamido-4-imidazolecarboxamide (R04560, EC 2.1.2.3). Catalysed by phosphoribosylaminoimidazolecarboxamide formyltransferase / IMP cyclohydrolase: AURANDRAFT_20345.
(2S,3S)-3-Hydroxy-2-methylbutanoyl-CoA <=> 2-Methylacetoacetyl-CoA. (2S,3S)-3-Hydroxy-2-methylbutanoyl-CoA + NAD+ <=> 2-Methylacetoacetyl-CoA + NADH + H+ (R04203, EC 1.1.1.35). Catalysed by 3-hydroxyacyl-CoA dehydrogenase: AURANDRAFT_60274, AURANDRAFT_60388.
(2S,3S)-3-Hydroxy-2-methylbutanoyl-CoA <=> 2-Methylbut-2-enoyl-CoA. (2S,3S)-3-Hydroxy-2-methylbutanoyl-CoA <=> 2-Methylbut-2-enoyl-CoA + H2O (R04204, EC 4.2.1.17). Catalysed by enoyl-CoA hydratase / long-chain 3-hydroxyacyl-CoA dehydrogenase: AURANDRAFT_69589.
Divinyl chlorophyllide a <=> Chlorophyllide. Divinyl chlorophyllide a + NADPH + H+ <=> Chlorophyllide + NADP+ (R06272, EC 1.3.1.75). Catalysed by divinyl chlorophyllide a 8-vinyl-reductase: AURANDRAFT_20831.
Chlorophyllide <=> Protochlorophyllide. Chlorophyllide + NADP+ <=> Protochlorophyllide + NADPH + H+ (R03845, EC 1.3.1.33). Catalysed by protochlorophyllide reductase: AURANDRAFT_61590.
Protochlorophyllide <=> Divinylprotochlorophyllide. Divinylprotochlorophyllide + NADPH + H+ <=> Protochlorophyllide + NADP+ (R06896, EC 1.3.1.75). Catalysed by divinyl chlorophyllide a 8-vinyl-reductase: AURANDRAFT_20831.
Chlorophyllide <=> Chlorophyll a. Chlorophyllide + Phytyl diphosphate <=> Chlorophyll a + Diphosphate (R06284, EC 2.5.1.62). Catalysed by chlorophyll/bacteriochlorophyll a synthase: AURANDRAFT_54854.
Chlorophyllide b <=> Chlorophyll b. Chlorophyllide b + Phytyl diphosphate <=> Chlorophyll b + Diphosphate (R09067, EC 2.5.1.62). Catalysed by chlorophyll/bacteriochlorophyll a synthase: AURANDRAFT_54854.
Chlorophyll b <=> 7(1)-Hydroxychlorophyll a. 7(1)-Hydroxychlorophyll a + NAD+ <=> Chlorophyll b + NADH + H+ (R09069, EC 1.1.1.294). Catalysed by chlorophyll(ide) b reductase: AURANDRAFT_24309.
Chlorophyll b <=> 7(1)-Hydroxychlorophyll a. 7(1)-Hydroxychlorophyll a + NADP+ <=> Chlorophyll b + NADPH + H+ (R09070, EC 1.1.1.294). Catalysed by chlorophyll(ide) b reductase: AURANDRAFT_24309.
7(1)-Hydroxychlorophyllide a <=> Chlorophyllide b. 7(1)-Hydroxychlorophyllide a + NAD+ <=> Chlorophyllide b + NADH + H+ (R08914, EC 1.1.1.294). Catalysed by chlorophyll(ide) b reductase: AURANDRAFT_24309.
7(1)-Hydroxychlorophyllide a <=> Chlorophyllide b. 7(1)-Hydroxychlorophyllide a + NADP+ <=> Chlorophyllide b + NADPH + H+ (R08915, EC 1.1.1.294). Catalysed by chlorophyll(ide) b reductase: AURANDRAFT_24309.
Bacteriochlorophyllide a <=> Geranylgeranyl bacteriochlorophyllide a. Geranylgeranyl diphosphate + Bacteriochlorophyllide a <=> Geranylgeranyl bacteriochlorophyllide a + Diphosphate (R11514, EC 2.5.1.133). Catalysed by chlorophyll/bacteriochlorophyll a synthase: AURANDRAFT_54854.
Divinyl chlorophyllide a <=> Divinylprotochlorophyllide. Divinyl chlorophyllide a + NADP+ <=> Divinylprotochlorophyllide + NADPH + H+ (R06286, EC 1.3.1.33). Catalysed by protochlorophyllide reductase: AURANDRAFT_61590.
1,7-Dimethylxanthine <=> 1,7-Dimethyluric acid. 1,7-Dimethylxanthine + Oxygen + H2O <=> 1,7-Dimethyluric acid + Hydrogen peroxide (R07977, EC 1.17.3.2). Catalysed by xanthine dehydrogenase/oxidase: AURANDRAFT_36810, AURANDRAFT_71657.
Very-long-chain (3R)-3-hydroxyacyl-CoA <=> Very-long-chain 3-oxoacyl-CoA. Very-long-chain (3R)-3-hydroxyacyl-CoA + NADP+ <=> Very-long-chain 3-oxoacyl-CoA + NADPH + H+ (R10826, EC 1.1.1.330). Catalysed by 17beta-estradiol 17-dehydrogenase / very-long-chain 3-oxoacyl-CoA reductase: AURANDRAFT_32512.
Very-long-chain (3R)-3-hydroxyacyl-CoA <=> Very-long-chain trans-2,3-dehydroacyl-CoA. Very-long-chain (3R)-3-hydroxyacyl-CoA <=> Very-long-chain trans-2,3-dehydroacyl-CoA + H2O (R10827, EC 4.2.1.134). Catalysed by very-long-chain (3R)-3-hydroxyacyl-CoA dehydratase: AURANDRAFT_29797.
Bacteriochlorophyll a <=> Geranylgeranyl bacteriochlorophyllide a. Bacteriochlorophyll a + 3 NADP+ <=> Geranylgeranyl bacteriochlorophyllide a + 3 NADPH + 3 H+ (R11226, EC 1.3.1.111). Catalysed by geranylgeranyl diphosphate/geranylgeranyl-bacteriochlorophyllide a reductase: AURANDRAFT_31415.
UDP-glucose <=> D-Glucose 1-phosphate. UTP + D-Glucose 1-phosphate <=> Diphosphate + UDP-glucose (R00289, EC 2.7.7.64, 2.7.7.9). Catalysed by UTP--glucose-1-phosphate uridylyltransferase: AURANDRAFT_25732; UDP-sugar pyrophosphorylase: AURANDRAFT_22705, AURANDRAFT_23667, AURANDRAFT_28944, AURANDRAFT_70780.
UDP-glucose <=> Amylose. UDP-glucose + Amylose <=> UDP + Amylose (R00292, EC 2.4.1.11, 2.4.1.242). Catalysed by glycogenin: AURANDRAFT_14575, AURANDRAFT_30369, AURANDRAFT_6116.
D-Fructose <=> D-Fructose 6-phosphate. ATP + D-Fructose <=> ADP + D-Fructose 6-phosphate (R00760, EC 2.7.1.4). Catalysed by fructokinase: AURANDRAFT_69748.
UDP-glucose <=> alpha,alpha'-Trehalose 6-phosphate. UDP-glucose + alpha-D-Glucose 6-phosphate <=> UDP + alpha,alpha'-Trehalose 6-phosphate (R02737, EC 2.4.1.15). Catalysed by trehalose 6-phosphate synthase: AURANDRAFT_28181; trehalose 6-phosphate synthase/phosphatase: AURANDRAFT_22806, AURANDRAFT_29889, TPP (AURANDRAFT_53568), AURANDRAFT_70085.
alpha,alpha'-Trehalose 6-phosphate <=> alpha,alpha-Trehalose. alpha,alpha'-Trehalose 6-phosphate + H2O <=> alpha,alpha-Trehalose + Orthophosphate (R02778, EC 3.1.3.12). Catalysed by trehalose 6-phosphate phosphatase: AURANDRAFT_19820, AURANDRAFT_71903; trehalose 6-phosphate synthase/phosphatase: AURANDRAFT_22806, AURANDRAFT_29889, TPP, AURANDRAFT_70085.
Links UDP-glucose and UDP-6-sulfoquinovose. UDP-glucose + Sulfite <=> UDP-6-sulfoquinovose + H2O (R05775, EC 3.13.1.1). Catalysed by UDP-sulfoquinovose synthase: AURANDRAFT_31507.
(S)-3-Methyl-2-oxopentanoic acid + Enzyme N6-(lipoyl)lysine <=> [Dihydrolipoyllysine-residue (2-methylpropanoyl)transferase] S-(2-methylbutanoyl)dihydrolipoyllysine + CO2 (R04225, EC 1.2.4.4). Catalysed by 2-oxoisovalerate dehydrogenase E1 component subunit alpha: AURANDRAFT_32248; 2-oxoisovalerate dehydrogenase E1 component subunit beta: AURANDRAFT_26334.
Prephytoene diphosphate <=> all-trans-Phytoene + Diphosphate (R07270, EC 2.5.1.32). Catalysed by 15-cis-phytoene synthase: AURANDRAFT_30247, AURANDRAFT_6120.
Enzyme N6-(dihydrolipoyl)lysine + NAD+ <=> Enzyme N6-(lipoyl)lysine + NADH + H+ (R07618, EC 1.8.1.4). Catalysed by dihydrolipoyl dehydrogenase: DLD1, AURANDRAFT_26536.

[Modules complete in this genome]
Tocopherol/tocotorienol biosynthesis, homogentisate + phytyl/geranylgeranyl-PP => tocopherol/tocotorienol (M00112)
Cysteine biosynthesis, serine => cysteine (M00021)
C10-C20 isoprenoid biosynthesis, bacteria (M00364)
C10-C20 isoprenoid biosynthesis, non-plant eukaryotes (M00367)
Tyrosine biosynthesis, chorismate => arogenate => tyrosine (M00040)
Threonine biosynthesis, aspartate => homoserine => threonine (M00018)
Leucine biosynthesis, 2-oxoisovalerate => 2-oxoisocaproate (M00432)
